A KEGG organism pathway
Organism: Staphylococcus aureus subsp. aureus 11819-97 (CA-MRSA) (Prokaryotes > Bacteria > Bacilli > Staphylococcus)
Genes are placed on KEGG's reference pathway by orthology. The organism may not use every step.

Reaction sequence 1:
1) Pyruvate => (S)-2-Acetolactate. (S)-2-Acetolactate + CO2 <=> 2 Pyruvate (R00226, EC 2.2.1.6). Catalysed by acetolactate synthase I/II/III large subunit: ilvB (MS7_2066), alsS (MS7_2235); acetolactate synthase I/III small subunit: MS7_2067.
2) (S)-2-Acetolactate <=> 3-Hydroxy-3-methyl-2-oxobutanoic acid (R05071, EC 1.1.1.86). Catalysed by ketol-acid reductoisomerase: ilvC (MS7_2068).
3) 3-Hydroxy-3-methyl-2-oxobutanoic acid <=> (R)-2,3-Dihydroxy-3-methylbutanoate. (R)-2,3-Dihydroxy-3-methylbutanoate + NADP+ <=> 3-Hydroxy-3-methyl-2-oxobutanoic acid + NADPH + H+ (R04440, EC 1.1.1.86). Catalysed by ketol-acid reductoisomerase: ilvC.
  Alternative to steps 2-3: (S)-2-Acetolactate => (R)-2,3-Dihydroxy-3-methylbutanoate. (R)-2,3-Dihydroxy-3-methylbutanoate + NADP+ <=> (S)-2-Acetolactate + NADPH + H+ (R04439, EC 1.1.1.86). Catalysed by ketol-acid reductoisomerase: ilvC.
4) (R)-2,3-Dihydroxy-3-methylbutanoate => 3-Methyl-2-oxobutanoic acid. (R)-2,3-Dihydroxy-3-methylbutanoate <=> 3-Methyl-2-oxobutanoic acid + H2O (R04441, EC 4.2.1.9). Catalysed by dihydroxy-acid dehydratase: ilvD (MS7_2065).
5) 3-Methyl-2-oxobutanoic acid => L-Valine. L-Valine + 2-Oxoglutarate <=> 3-Methyl-2-oxobutanoic acid + L-Glutamate (R01214, EC 2.6.1.42). Catalysed by branched-chain amino acid aminotransferase: ilvE (MS7_0544).
6) New starting compound: 2-Oxobutanoate => (S)-2-Aceto-2-hydroxybutanoate. Pyruvate + 2-Oxobutanoate <=> (S)-2-Aceto-2-hydroxybutanoate + CO2 (R08648, EC 2.2.1.6). Catalysed by acetolactate synthase I/II/III large subunit: ilvB, alsS; acetolactate synthase I/III small subunit: MS7_2067.
7) (S)-2-Aceto-2-hydroxybutanoate <=> (R)-3-Hydroxy-3-methyl-2-oxopentanoate (R05069, EC 1.1.1.86). Catalysed by ketol-acid reductoisomerase: ilvC.
8) (R)-3-Hydroxy-3-methyl-2-oxopentanoate <=> (R)-2,3-Dihydroxy-3-methylpentanoate. (R)-2,3-Dihydroxy-3-methylpentanoate + NADP+ <=> (R)-3-Hydroxy-3-methyl-2-oxopentanoate + NADPH + H+ (R05068, EC 1.1.1.86). Catalysed by ketol-acid reductoisomerase: ilvC.
9) (R)-2,3-Dihydroxy-3-methylpentanoate => (S)-3-Methyl-2-oxopentanoic acid. (R)-2,3-Dihydroxy-3-methylpentanoate <=> (S)-3-Methyl-2-oxopentanoic acid + H2O (R05070, EC 4.2.1.9). Catalysed by dihydroxy-acid dehydratase: ilvD.
10) (S)-3-Methyl-2-oxopentanoic acid => L-Isoleucine. L-Isoleucine + 2-Oxoglutarate <=> (S)-3-Methyl-2-oxopentanoic acid + L-Glutamate (R02199, EC 2.6.1.42). Catalysed by branched-chain amino acid aminotransferase: ilvE.

Reaction sequence 2:
1) 3-Methyl-2-oxobutanoic acid + Acetyl-CoA => alpha-Isopropylmalate. alpha-Isopropylmalate + CoA <=> Acetyl-CoA + 3-Methyl-2-oxobutanoic acid + H2O (R01213, EC 2.3.3.13). Catalysed by 2-isopropylmalate synthase: MS7_0932, leuA (MS7_2069).
2) alpha-Isopropylmalate <=> (2R,3S)-3-Isopropylmalate. alpha-Isopropylmalate <=> 2-Isopropylmaleate + H2O (R03968, EC 4.2.1.33). Catalysed by 3-isopropylmalate/(R)-2-methylmalate dehydratase large subunit: leuC (MS7_2071); 3-isopropylmalate/(R)-2-methylmalate dehydratase small subunit: leuD (MS7_2072). Then: (2R,3S)-3-Isopropylmalate <=> 2-Isopropylmaleate + H2O (R04001, EC 4.2.1.33). Catalysed by 3-isopropylmalate/(R)-2-methylmalate dehydratase large subunit: leuC; 3-isopropylmalate/(R)-2-methylmalate dehydratase small subunit: leuD.
3) (2R,3S)-3-Isopropylmalate => 4-Methyl-2-oxopentanoate. (2R,3S)-3-Isopropylmalate + NAD+ <=> (2S)-2-Isopropyl-3-oxosuccinate + NADH + H+ (R04426, EC 1.1.1.85). Catalysed by 3-isopropylmalate dehydrogenase: leuB (MS7_2070). Then: 4-Methyl-2-oxopentanoate + CO2 <=> (2S)-2-Isopropyl-3-oxosuccinate (R01652). Non-enzymatic.

Reaction sequence 3 (genes listed for only part of it):
1) Pyruvate => (R)-2-Methylmalate. Reaction R07399. No gene is listed for this step.
2) (R)-2-Methylmalate => 2-Methylmaleate. (R)-2-Methylmalate <=> 2-Methylmaleate + H2O (R03896, EC 4.2.1.35). Catalysed by 3-isopropylmalate/(R)-2-methylmalate dehydratase large subunit: leuC; 3-isopropylmalate/(R)-2-methylmalate dehydratase small subunit: leuD.
3) 2-Methylmaleate => D-erythro-3-Methylmalate. 2-Methylmaleate + H2O <=> D-erythro-3-Methylmalate (R03898, EC 4.2.1.35). Catalysed by 3-isopropylmalate/(R)-2-methylmalate dehydratase large subunit: leuC; 3-isopropylmalate/(R)-2-methylmalate dehydratase small subunit: leuD.
4) D-erythro-3-Methylmalate => 2-Oxobutanoate. 2-Oxobutanoate + CO2 + NADH + H+ <=> D-erythro-3-Methylmalate + NAD+ (R00994, EC 1.1.1.85). Catalysed by 3-isopropylmalate dehydrogenase: leuB.

Further reactions:
  L-Threonine => 2-Oxobutanoate. L-Threonine <=> 2-Oxobutanoate + Ammonia (R00996, EC 4.3.1.19). Catalysed by threonine dehydratase: MS7_1394, MS7_2073.
  L-Leucine <=> 4-Methyl-2-oxopentanoate. L-Leucine + 2-Oxoglutarate <=> 4-Methyl-2-oxopentanoate + L-Glutamate (R01090, EC 2.6.1.42). Catalysed by branched-chain amino acid aminotransferase: ilvE.

Compounds on the reference map, across all species:
Pyruvate; Acetyl-CoA; 2-Oxobutanoate; L-Leucine; 3-Methyl-2-oxobutanoic acid; L-Valine; L-Threonine; 4-Methyl-2-oxopentanoate; L-Isoleucine; (S)-3-Methyl-2-oxopentanoic acid; 2-Methylmaleate; alpha-Isopropylmalate; (R)-2-Methylmalate; 2-Isopropylmaleate; 3-Hydroxy-3-methyl-2-oxobutanoic acid; (2S)-2-Isopropyl-3-oxosuccinate; (R)-2,3-Dihydroxy-3-methylbutanoate; (2R,3S)-3-Isopropylmalate; (S)-2-Aceto-2-hydroxybutanoate; (R)-2,3-Dihydroxy-3-methylpentanoate; (S)-2-Acetolactate; D-erythro-3-Methylmalate; (R)-3-Hydroxy-3-methyl-2-oxopentanoate

Name of this pathway: Valine, leucine and isoleucine biosynthesis - Staphylococcus aureus subsp. aureus 11819-97 (CA-MRSA)
KEGG pathway suz00290
Class: Metabolism > Amino acid metabolism

Modules complete in this genome:
  Valine/isoleucine biosynthesis, pyruvate => valine / 2-oxobutanoate => isoleucine (M00019)
  Isoleucine biosynthesis, threonine => 2-oxobutanoate => isoleucine (M00570)
  Leucine biosynthesis, 2-oxoisovalerate => 2-oxoisocaproate (M00432)

Related pathways:
  Glycine, serine and threonine metabolism; Valine, leucine and isoleucine degradation; Pyruvate metabolism
